Bacillus_subtilis_subsp._subtilis_str._168_SEED_model (yw595/SEED): Terpenoid backbone biosynthesis
Organism: Bacillus subtilis subsp. subtilis str. 168
11 reactions and 8 genes.
The model file names no subsystems; reactions are grouped by the subsystem or pathway that their identifiers have in BiGG, VMH, KEGG or MetaCyc, so a group may be only a fragment of its pathway.

- NADP + 2-C-methyl-D-erythritol4-phosphate <=> NADPH + H+ + 1-deoxy-D-xylulose5-phosphate in the cytosol. 1-Deoxy-D-xylulose-5-phosphate isomeroreductase (EC 1.1.1.267), encoded by peg.1658.
- NADH + H+ + 1-Hydroxy-2-methyl-2-butenyl 4-diphosphate => H2O + NAD + DMAPP in the cytosol. 1-hydroxy-2-methyl-2-(E)-butenyl 4-diphosphate reductase (dmpp) (EC 1.17.1.2), encoded by peg.2520.
- Isopentenyldiphosphate + DMAPP => PPi + Geranyldiphosphate in the cytosol. Dimethylallyl-diphosphate:isopentenyl-diphosphate (EC 2.5.1.10), encoded by peg.2432.
- Isopentenyldiphosphate + Geranyldiphosphate => PPi + Farnesyldiphosphate in the cytosol. Geranyl-diphosphate:isopentenyl-diphosphate geranyltrans-transferase (EC 2.5.1.10), encoded by peg.2432.
- Isopentenyldiphosphate + Farnesyldiphosphate => PPi + Geranylgeranyl diphosphate in the cytosol. trans,trans-Farnesyl-diphosphate:isopentenyl-diphosphate (EC 2.5.1.29), encoded by unknown gene.
- Isopentenyldiphosphate <=> DMAPP in the cytosol. Isopentenyl-diphosphate delta3-delta2-isomerase (EC 5.3.3.2), encoded by peg.2291.
- NADH + H+ + 1-Hydroxy-2-methyl-2-butenyl 4-diphosphate => H2O + NAD + Isopentenyldiphosphate in the cytosol. 1-hydroxy-2-methyl-2-(E)-butenyl 4-diphosphate reductase (ipdp) (EC 1.17.1.2), encoded by peg.2520.
- 7 Isopentenyldiphosphate + trans,trans,cis-Geranylgeranyl diphosphate => 7 PPi + Bactoprenyl diphosphate in the cytosol. di-trans,poly-cis-Decaprenyl-diphosphate:isopentenyl-diphosphate (EC 2.5.1.31), encoded by peg.1656.
- CTP + 2-C-methyl-D-erythritol4-phosphate <=> PPi + 4--cytidine5-diphospho-2-C-methyl-D-erythritol in the cytosol. CTP: 2-C-Methyl-D-erythritol 4-phosphate cytidylyltransferase (EC 2.7.7.60), encoded by peg.90.
- ATP + 4--cytidine5-diphospho-2-C-methyl-D-erythritol <=> ADP + 2-phospho-4--cytidine5-diphospho-2-C-methyl-D-erythritol in the cytosol. ATP: 4-(Cytidine 5'-diphospho)-2-C-methyl-D-erythritol (EC 2.7.1.148), encoded by peg.46.
- 2-phospho-4--cytidine5-diphospho-2-C-methyl-D-erythritol <=> CMP + 2-C-methyl-D-erythritol2-4-cyclodiphosphate in the cytosol. 2-Phospho-4-(cytidine 5'-diphospho)-2-C-methyl-D-erythritol (EC 4.6.1.12), encoded by peg.91.

Genes: peg.46, peg.1658, peg.2432, peg.2520, peg.2291, peg.1656, peg.91, peg.90